2,5-xylenol and 3,5-xylenol degradation in an organism or community that the file does not name
Subsystem of TRUNC_050 (petemeng/metagenomics-best-practices), a genome-scale metabolic model of an organism or community that the file does not name. It holds 7 reactions and 3 genes.

1. 4-Hydroxybenzaldehyde:NADP+ oxidoreductase, EC 1.2.1.96
   H2O + NADP + p-Hydroxybenzaldehyde <=> 2 H+ + NADPH + 4-Hydroxybenzoate  (cytosol)
   Genes: TRUNC_050__k141_48685_4
   KEGG R01294; MetaNetX MNXR106904

2. (R)-2-Methylmalate hydro-lyase, EC 4.2.1.35
   D-Citramalate <=> H2O + Citraconate  (cytosol)
   Genes: TRUNC_050__k141_21507_23 and TRUNC_050__k141_21507_25
   KEGG R03896; MetaNetX MNXR108509

3. p-Methylbenzaldehyde:NADP+ oxidoreductase, EC 1.2.1.28
   H2O + NADP + p-Tolualdehyde <=> 2 H+ + NADPH + Toluate  (cytosol)
   KEGG R05289; MetaNetX MNXR109459

4. Benzaldehyde dehydrogenase, EC 1.2.1.28
   H2O + NAD + p-Tolualdehyde <=> 2 H+ + NADH + Toluate  (cytosol)
   MetaNetX MNXR95031

5. rxn03934, EC 1.2.1.28
   H2O + NADP + o-Tolualdehyde <=> 2 H+ + NADPH + o-Toluate  (cytosol)
   KEGG R05663; MetaNetX MNXR109745

6. rxn03935, EC 1.2.1.28
   H2O + NADP + m-Tolualdehyde <=> 2 H+ + NADPH + m-toluate  (cytosol)
   KEGG R05664; MetaNetX MNXR109746

7. Benzaldehyde dehydrogenase, EC 1.2.1.28
   H2O + NAD + m-Tolualdehyde <=> 2 H+ + NADH + m-toluate  (cytosol)
   MetaNetX MNXR94915

Genes: TRUNC_050__k141_48685_4, TRUNC_050__k141_21507_23, TRUNC_050__k141_21507_25